Organism: Homo sapiens
Category: Metabolic

Reactions:
1. NADH + Dihydroxyacetone phosphate + Hydrogen Ion => NAD + Glycerol 3-phosphate; catalysed by Glycerol-3-phosphate dehydrogenase [NAD(+)], cytoplasmic (GPD1)
2. Oleoyl-CoA + Glycerol 3-phosphate => Coenzyme A + LPA(18:1(9Z)/0:0); catalysed by Glycerol-3-phosphate acyltransferase 1, mitochondrial (GPAM)
3. LPA(18:1(9Z)/0:0) + Arachidonyl-CoA => Coenzyme A + PA(18:1(9Z)/20:4(5Z,8Z,11Z,14Z)); catalysed by 1-acyl-sn-glycerol-3-phosphate acyltransferase alpha (AGPAT1)
4. PA(18:1(9Z)/20:4(5Z,8Z,11Z,14Z)) + Water => DG(18:1(9Z)/20:4(5Z,8Z,11Z,14Z)/0:0) + Phosphate; catalysed by Phosphatidate phosphatase LPIN1 (LPIN1)
5. Clupanodonoyl-CoA + DG(18:1(9Z)/20:4(5Z,8Z,11Z,14Z)/0:0) => Coenzyme A + TG(18:1(9Z)/20:4(5Z,8Z,11Z,14Z)/22:5(7Z,10Z,13Z,16Z,19Z)); catalysed by Diacylglycerol O-acyltransferase 1 (DGAT1)

Linked pathways:
Glycolysis via Dihydroxyacetone phosphate

Proteins:
1-acyl-sn-glycerol-3-phosphate acyltransferase alpha (AGPAT1, Q99943); Diacylglycerol O-acyltransferase 1 (DGAT1, O75907); Glycerol-3-phosphate acyltransferase 1, mitochondrial (GPAM, Q9HCL2); Glycerol-3-phosphate dehydrogenase [NAD(+)], cytoplasmic (GPD1, P21695); Phosphatidate phosphatase LPIN1 (LPIN1, Q14693)

Metabolites:
Arachidonyl-CoA; Clupanodonoyl-CoA; Coenzyme A; DG(18:1(9Z)/20:4(5Z,8Z,11Z,14Z)/0:0); Dihydroxyacetone phosphate; Glycerol 3-phosphate; Hydrogen Ion; LPA(18:1(9Z)/0:0); NAD; NADH; Oleoyl-CoA; PA(18:1(9Z)/20:4(5Z,8Z,11Z,14Z)); Phosphate; TG(18:1(9Z)/20:4(5Z,8Z,11Z,14Z)/22:5(7Z,10Z,13Z,16Z,19Z)); Water

Description:
A triglyceride (TG, triacylglycerol, TAG, or triacylglyceride) is an ester derived from glycerol and three fatty acids. Triglycerides are the main constituents of body fat in humans and other animals, as well as vegetable fat. They are also present in the blood to enable the bidirectional transference of adipose fat and blood glucose from the liver, and are a major component of human skin oils. (Wikipedia) De novo biosynthesis of triglycerides is also known as the phosphatidic acid pathway, and it is mainly associated with the liver and adipose tissue. All membrane-localized enzymes are coloured dark green in the image. First, dihydroxyacetone phosphate (or glycerone phosphate) from glycolysis is used by the cytosolic enzyme glycerol-3-phosphate dehydrogenase [NAD(+)] to synthesize sn-glycerol 3-phosphate. Second, the mitochondrial outer membrane enzyme glycerol-3-phosphate acyltransferase esterifies an acyl-group to the sn-1 position of sn-glycerol 3-phosphate to form 1-acyl-sn-glycerol 3-phosphate (lysophosphatidic acid or LPA). The next three steps are localized to the endoplasmic reticulum membrane. The enzyme 1-acyl-sn-glycerol-3-phosphate acyltransferase converts LPA into phosphatidic acid (1,2-diacyl-sn-glycerol 3-phosphate) by esterifying an acyl-group to the sn-2 position of the glycerol backbone. Next, magnesium-dependent phosphatidate phosphatase catalyzes the conversion of phosphatidic acid into diacylglycerol. Last, the enzyme diacylglycerol O-acyltransferase synthesizes triacylglycerol from diacylglycerol and a fatty acyl-CoA.

References:
PMID 18238778, PMID 21873652, PMID 16214399, PMID 8944226, PMID 24549054, PMID 7772607, PMID 14702039, PMID 17974005

Pathway: De Novo Triacylglycerol Biosynthesis TG(18:1(9Z)/20:4(5Z,8Z,11Z,14Z)/22:5(7Z,10Z,13Z,16Z,19Z)) (SMP0022411, PW023286)